One subsystem of Lactobacillus reuteri strain 105d (Tjmoutinho/Lactobacillus), a genome-scale metabolic model of Limosilactobacillus reuteri: 18 reactions and 14 genes.
The model file names no subsystems; reactions are grouped by the subsystem or pathway that their identifiers have in BiGG, VMH, KEGG or MetaCyc, so a group may be only a fragment of its pathway.

1. ATP:L-glutamate 5-phosphotransferase, EC 2.7.2.11
   ATP + L-Glutamate <-> ADP + L-Glutamyl 5-phosphate  (cytosol)
   Genes: 1598_._343_._peg_._1316

2. L-glutamate-5-semialdehyde:NADP+ 5-oxidoreductase (phosphorylating), EC 1.2.1.41
   NADPH + H+ + L-Glutamyl 5-phosphate -> NADP + Phosphate + L-Glutamate5-semialdehyde  (cytosol)
   Genes: 1598_._343_._peg_._1315

3. L-glutamate 5-semialdehyde dehydratase (spontaneous)
   L-Glutamate5-semialdehyde -> H2O + H+ + 1-Pyrroline-5-carboxylate  (cytosol)

4. L-Proline:NADP+ 5-oxidoreductase, EC 1.5.1.2
   NADP + L-Proline <-> NADPH + 2 H+ + 1-Pyrroline-5-carboxylate  (cytosol)
   Genes: 1598_._343_._peg_._1181 or 1598_._343_._peg_._1314

5. L-Proline:NAD+ 5-oxidoreductase, EC 1.5.1.2
   NAD + L-Proline <-> NADH + 2 H+ + 1-Pyrroline-5-carboxylate  (cytosol)
   Genes: 1598_._343_._peg_._1181 or 1598_._343_._peg_._1314

6. L-Ornithine:2-oxo-acid aminotransferase, EC 2.6.1.13
   L-Glutamate + L-Glutamate5-semialdehyde -> 2-Oxoglutarate + Ornithine  (cytosol)

7. L-ornithine carboxy-lyase (putrescine-forming), EC 4.1.1.17
   Ornithine + H+ -> CO2 + Putrescine  (cytosol)
   Genes: 1598_._343_._peg_._1875

8. N2-Acetyl-L-ornithine amidohydrolase, EC 3.5.1.14, 3.5.1.16
   H2O + N-Acetylornithine <-> Acetate + Ornithine  (cytosol)
   Genes: 1598_._343_._peg_._1002 or 1598_._343_._peg_._965

9. Carbamoyl-phosphate:L-ornithine carbamoyltransferase, EC 2.1.3.3
   Ornithine + Carbamoylphosphate -> Phosphate + H+ + Citrulline  (cytosol)
   Genes: 1598_._343_._peg_._1444

10. Creatinine iminohydrolase, EC 3.5.4.1, 3.5.4.21
   H2O + H+ + Creatinine <-> NH3 + N-Methylhydantoin  (cytosol)
   Genes: 1598_._343_._peg_._2140

11. 1-Pyrroline-4-hydroxy-2-carboxylate aminohydrolase (decyclizing), EC 3.5.4.22
   NH3 + 2,5-Dioxopentanoate -> H2O + H+ + 1-Pyrroline-4-hydroxy-2-carboxylate  (cytosol)
   Genes: 1598_._343_._peg_._2142

12. gamma-glutamyl-gamma aminobutyric acid dehydrogenase, EC 1.2.1.-
   H2O + NADP + gamma-glutamyl-gamma-butyraldehyde -> NADPH + 2 H+ + gamma-Glutamyl-GABA  (cytosol)
   Genes: 1598_._343_._peg_._1869

13. L-Arginine iminohydrolase, EC 3.5.3.6
   H2O + L-Arginine -> NH3 + Citrulline  (cytosol)
   Genes: 1598_._343_._peg_._1430 or 1598_._343_._peg_._1430

14. 4-Guanidinobutanamide amidohydrolase, EC 3.5.1.4
   H2O + 4-Guanidinobutanamide -> NH3 + 4-Guanidinobutanoate  (cytosol)
   Genes: 1598_._343_._peg_._1317

15. 4-Guanidinobutanoate amidinohydrolase, EC 3.5.3.7
   H2O + 4-Guanidinobutanoate <-> Urea + GABA  (cytosol)
   Genes: 1598_._343_._peg_._780

16. 4-aminobutanal:NAD+ 1-oxidoreductase, EC 1.2.1.-, 1.2.1.19, 1.2.1.3
   H2O + NAD + 4-Aminobutanal -> NADH + 2 H+ + GABA  (cytosol)
   Genes: 1598_._343_._peg_._1869

17. rxn05126, EC 1.2.1.-
   H2O + NAD + gamma-glutamyl-gamma-butyraldehyde -> NADH + 2 H+ + gamma-Glutamyl-GABA  (cytosol)
   Genes: 1598_._343_._peg_._1869

18. N2-succinyl-L-arginine iminohydrolase (decarboxylating), EC 2.6.1.69, 3.5.3.23
   2 H2O + 2 H+ + N2-Succinyl-L-arginine -> CO2 + 2 NH3 + N2-Succinyl-L-ornithine  (cytosol)
   Genes: 1598_._343_._peg_._1430

Subsystem: Arginine and proline metabolism